O-Antigen nucleotide sugar biosynthesis - Paenibacillus sp. E222
KEGG pathway pezz00541
Organism: Paenibacillus sp. E222 (Prokaryotes > Bacteria > Bacilli > Paenibacillus)
The steps and any description are KEGG's general ones. This genome's genes are matched to them by orthology.
Class: Metabolism > Glycan biosynthesis and metabolism

dTDP-L-Rha biosynthesis, Glc-1P => dTDP-L-Rha (module M00793, complete in this genome):
(1) D-Glucose 1-phosphate => dTDP-glucose. dTTP + D-Glucose 1-phosphate <=> Diphosphate + dTDP-glucose (R02328, EC 2.7.7.24). Catalysed by glucose-1-phosphate thymidylyltransferase: HW560_11385.
(2) dTDP-glucose => dTDP-4-oxo-6-deoxy-D-glucose. dTDP-glucose <=> dTDP-4-oxo-6-deoxy-D-glucose + H2O (R06513, EC 4.2.1.46). Catalysed by dTDP-glucose 4,6-dehydratase: HW560_06890, rfbB (HW560_09045).
(3) dTDP-4-oxo-6-deoxy-D-glucose <=> dTDP-4-dehydro-beta-L-rhamnose (R06514, EC 5.1.3.13). Catalysed by dTDP-4-dehydrorhamnose 3,5-epimerase: rfbC (HW560_09040).
(4) dTDP-4-dehydro-beta-L-rhamnose => dTDP-L-rhamnose. dTDP-L-rhamnose + NADP+ <=> dTDP-4-dehydro-beta-L-rhamnose + NADPH + H+ (R02777, EC 1.1.1.133). Catalysed by dTDP-4-dehydrorhamnose reductase: rfbD (HW560_09050), HW560_11620.

CDP-Abe biosynthesis, Glc-1P => CDP-Abe (module M01030, partly present):
(1) D-Glucose 1-phosphate <=> CDP-glucose. CTP + D-Glucose 1-phosphate <=> Diphosphate + CDP-glucose (R00956, EC 2.7.7.33). Catalysed by glucose-1-phosphate cytidylyltransferase: rfbF (HW560_08805).
(2) CDP-glucose => CDP-4-dehydro-6-deoxy-D-glucose. CDP-glucose <=> CDP-4-dehydro-6-deoxy-D-glucose + H2O (R02426, EC 4.2.1.45). Catalysed by CDP-glucose 4,6-dehydratase: rfbG (HW560_08810).
(3) CDP-4-dehydro-6-deoxy-D-glucose => CDP-4-dehydro-3,6-dideoxy-D-glucose. CDP-4-dehydro-3,6-dideoxy-D-glucose + NAD+ + H2O <=> CDP-4-dehydro-6-deoxy-D-glucose + NADH + H+ (R03391, EC 1.17.1.1). Catalysed by CDP-4-dehydro-6-deoxyglucose reductase, E1: rfbH (HW560_08800). Alternatively: CDP-4-dehydro-3,6-dideoxy-D-glucose + NADP+ + H2O <=> CDP-4-dehydro-6-deoxy-D-glucose + NADPH + H+ (R03392, EC 1.17.1.1). Catalysed by CDP-4-dehydro-6-deoxyglucose reductase, E1: rfbH.
(4) CDP-4-dehydro-3,6-dideoxy-D-glucose => CDP-abequose. Reaction R08711. No gene is listed for this step.

Further reactions:
UDP-glucose => UDP-glucuronate. UDP-glucose + H2O + 2 NAD+ <=> UDP-glucuronate + 2 NADH + 2 H+ (R00286, EC 1.1.1.22). Catalysed by UDPglucose 6-dehydrogenase: HW560_31890.
UDP-N-acetyl-alpha-D-glucosamine => UDP-N-acetyl-2-amino-2-deoxy-D-glucuronate. UDP-N-acetyl-alpha-D-glucosamine + 2 NAD+ + H2O <=> UDP-N-acetyl-2-amino-2-deoxy-D-glucuronate + 2 NADH + 2 H+ (R00421, EC 1.1.1.136). Catalysed by UDP-N-acetyl-D-glucosamine dehydrogenase: HW560_16385.
UDP-N,N'-diacetylbacillosamine => 2,4-Diacetamido-2,4,6-trideoxy-D-mannopyranose. UDP-N,N'-diacetylbacillosamine + H2O <=> UDP + 2,4-Diacetamido-2,4,6-trideoxy-D-mannopyranose (R10187, EC 3.2.1.184). Catalysed by GDP/UDP-N,N'-diacetylbacillosamine 2-epimerase (hydrolysing): neuC (HW560_08785).
UDP-N-acetyl-alpha-D-glucosamine <=> UDP-N-acetyl-D-mannosamine (R00420, EC 5.1.3.14). Catalysed by UDP-N-acetylglucosamine 2-epimerase (non-hydrolysing): wecB (HW560_08495), wecB (HW560_11610).
D-Mannose 1-phosphate <=> GDP-mannose. GTP + D-Mannose 1-phosphate <=> Diphosphate + GDP-mannose (R00885, EC 2.7.7.13). Catalysed by mannose-1-phosphate guanylyltransferase: HW560_31895; mannose-1-phosphate guanylyltransferase / mannose-6-phosphate isomerase: HW560_21250.
D-Glucose 1-phosphate <=> UDP-glucose. UTP + D-Glucose 1-phosphate <=> Diphosphate + UDP-glucose (R00289, EC 2.7.7.9). Catalysed by UTP--glucose-1-phosphate uridylyltransferase: galU (HW560_09035), galU (HW560_24625), galU (HW560_31950).
N-Acetyl-alpha-D-glucosamine 1-phosphate => UDP-N-acetyl-alpha-D-glucosamine. UTP + N-Acetyl-alpha-D-glucosamine 1-phosphate <=> Diphosphate + UDP-N-acetyl-alpha-D-glucosamine (R00416, EC 2.7.7.23). Catalysed by bifunctional UDP-N-acetylglucosamine pyrophosphorylase / glucosamine-1-phosphate N-acetyltransferase: glmU (HW560_05190).

Modules complete in this genome:
dTDP-L-Rha biosynthesis, Glc-1P => dTDP-L-Rha (M00793)
